Metabolic pathways - Cedecea neteri SSMD04 (part 8 of 10)
KEGG pathway cnt01100
Organism: Cedecea neteri SSMD04 (Prokaryotes > Bacteria > Enterobacteria > Cedecea)
Genes are placed on KEGG's reference pathway by orthology. The organism may not use every step.

[Further reactions]
* Deoxyadenosine <=> Deoxyinosine. Deoxyadenosine + H2O <=> Deoxyinosine + Ammonia (R02556, EC 3.5.4.4). Catalysed by adenosine deaminase: JT31_03050.
* Deoxyadenosine <=> Adenine. Deoxyadenosine + Orthophosphate <=> Adenine + 2-Deoxy-D-ribose 1-phosphate (R02557, EC 2.4.2.1). Catalysed by purine-nucleoside phosphorylase: JT31_05460; purine-nucleoside phosphorylase: deoD.
* ATP <=> dATP. ATP + Formate <=> dATP + CO2 + H2O (R11634, EC 1.1.98.6). Catalysed by ribonucleoside-triphosphate reductase (formate): JT31_15000.
* Methanesulfonic acid <=> Sulfite. Methanesulfonic acid + Reduced FMN + Oxygen <=> FMN + Sulfite + H2O + Formaldehyde (R10206, EC 1.14.14.34, 1.14.14.5). Catalysed by FMN reductase: JT31_05040; alkanesulfonate monooxygenase: JT31_05050.
* Dimethyl sulfide <=> Dimethyl sulfoxide. Dimethyl sulfide + Menaquinone + H2O <=> Dimethyl sulfoxide + Menaquinol (R09501, EC 1.8.5.3). Catalysed by anaerobic dimethyl sulfoxide reductase subunit A: JT31_05235; anaerobic dimethyl sulfoxide reductase subunit B: JT31_05230; anaerobic dimethyl sulfoxide reductase subunit C: JT31_05225.
* L-Methionine <=> L-Methionine S-oxide. L-Methionine + Thioredoxin disulfide + H2O <=> L-Methionine S-oxide + Thioredoxin (R02025, EC 1.8.4.14). Catalysed by L-methionine (R)-S-oxide reductase: JT31_22030.
* Cob(I)yrinate a,c diamide <=> Adenosyl cobyrinate a,c diamide. Cob(I)yrinate a,c diamide + ATP <=> Adenosyl cobyrinate a,c diamide + Triphosphate (R05220, EC 2.5.1.17). Catalysed by cob(I)alamin adenosyltransferase: JT31_00090.
* 1-(5'-Phosphoribosyl)-5-amino-4-imidazolecarboxamide <=> 5-Amino-4-imidazolecarboxyamide. 1-(5'-Phosphoribosyl)-5-amino-4-imidazolecarboxamide + Diphosphate <=> 5-Amino-4-imidazolecarboxyamide + 5-Phospho-alpha-D-ribose 1-diphosphate (R04378, EC 2.4.2.7). Catalysed by adenine phosphoribosyltransferase: JT31_18180.
* IMP <=> Inosine. ATP + Inosine <=> ADP + IMP (R01131, EC 2.7.1.73). Catalysed by inosine kinase: JT31_18230.
* Hypoxanthine <=> Adenine. Adenine + H2O <=> Hypoxanthine + Ammonia (R01244, EC 3.5.4.2). Catalysed by adenine deaminase: JT31_09405.
* Hypoxanthine <=> Deoxyinosine. Deoxyinosine + Orthophosphate <=> Hypoxanthine + 2-Deoxy-D-ribose 1-phosphate (R02748, EC 2.4.2.1). Catalysed by purine-nucleoside phosphorylase: JT31_05460; purine-nucleoside phosphorylase: deoD.
* IMP <=> Hypoxanthine. IMP + Diphosphate <=> Hypoxanthine + 5-Phospho-alpha-D-ribose 1-diphosphate (R01132, EC 2.4.2.8). Catalysed by hypoxanthine phosphoribosyltransferase: JT31_08620, JT31_13510.
* IMP <=> GMP. IMP + Ammonia + NADP+ <=> GMP + NADPH + H+ (R01134, EC 1.7.1.7). Catalysed by GMP reductase: JT31_08720.
* Dimethylallyl diphosphate <=> tRNA containing 6-isopentenyladenosine. Dimethylallyl diphosphate + tRNA adenine <=> Diphosphate + tRNA containing 6-isopentenyladenosine (R01122, EC 2.5.1.75). Catalysed by tRNA dimethylallyltransferase: miaA (JT31_10120).
* 3-Methyl-2-oxobutanoic acid <=> L-Valine. L-Valine + Pyruvate <=> 3-Methyl-2-oxobutanoic acid + L-Alanine (R01215, EC 2.6.1.66). Catalysed by valine--pyruvate aminotransferase: avtA (JT31_12685); alanine-synthesizing transaminase: JT31_19460.
* 2-Oxobutanoate <=> Propanoyl-CoA. 2-Oxobutanoate + CoA <=> Propanoyl-CoA + Formate (R06987, EC 2.3.1.54). Catalysed by formate C-acetyltransferase: JT31_05205, JT31_15960.
* alpha-D-Glucose <=> D-Fructose (R00878, EC 5.3.1.5). Catalysed by xylose isomerase: JT31_12730.
* D-Fructose <=> D-Fructose 6-phosphate. ATP + D-Fructose <=> ADP + D-Fructose 6-phosphate (R00760, EC 2.7.1.4). Catalysed by fructokinase: JT31_01010, JT31_07670.
* D-Fructose 1-phosphate <=> Glycerone phosphate. D-Fructose 1-phosphate <=> Glycerone phosphate + D-Glyceraldehyde (R02568, EC 4.1.2.13). Catalysed by fructose-bisphosphate aldolase, class II: JT31_15935; fructose-bisphosphate aldolase, class I: JT31_20250.
* D-Fructose 1-phosphate <=> D-Fructose 1,6-bisphosphate. ATP + D-Fructose 1-phosphate <=> ADP + D-Fructose 1,6-bisphosphate (R13203, EC 2.7.1.56). Catalysed by 1-phosphofructokinase: fruK (JT31_19840).
* D-Mannose <=> D-Mannose 6-phosphate. Protein N(pi)-phospho-L-histidine + D-Mannose <=> Protein histidine + D-Mannose 6-phosphate (R02630, EC 2.7.1.191). Catalysed by mannose PTS system EIIA component: JT31_09010, JT31_19105; mannose PTS system EIIAB component: JT31_22120; mannose PTS system EIIC component: JT31_09020, JT31_19095, JT31_22115; mannose PTS system EIID component: JT31_19090, JT31_22110.
* D-Fructose <=> D-Fructose 1-phosphate. Protein N(pi)-phospho-L-histidine + D-Fructose <=> Protein histidine + D-Fructose 1-phosphate (R03232, EC 2.7.1.202). Catalysed by fructose PTS system EIIBC or EIIC component: JT31_02315, JT31_19845.
* alpha-D-Glucose <=> beta-D-Glucose (R01602, EC 5.1.3.3). Catalysed by aldose 1-epimerase: galM, JT31_17675.
* beta-D-Glucose <=> beta-D-Glucose 6-phosphate. ATP + beta-D-Glucose <=> ADP + beta-D-Glucose 6-phosphate (R01600, EC 2.7.1.2). Catalysed by glucokinase: glk.
* alpha-D-Glucose 6-phosphate <=> alpha-D-Glucose. Protein N(pi)-phospho-L-histidine + D-Glucose <=> Protein histidine + alpha-D-Glucose 6-phosphate (R02738, EC 2.7.1.199). Catalysed by sugar PTS system EIIA component: JT31_18620; glucose PTS system EIICB or EIICBA component: JT31_04265; maltose/glucose PTS system EIICB component: JT31_03025; glucose PTS system EIICBA or EIICB component: JT31_07025.
* CTP <=> CMP. CTP + H2O <=> CMP + Diphosphate (R00515, EC 3.6.1.65, 3.6.1.9, 3.6.1.-). Catalysed by nucleoside triphosphate diphosphatase: mazG; nucleoside triphosphate pyrophosphatase: JT31_14555; (d)CTP diphosphatase: JT31_03780.
* CMP <=> Cytosine. CMP + H2O <=> Cytosine + D-Ribose 5-phosphate (R00510, EC 3.2.2.10). Catalysed by pyrimidine/purine-5'-nucleotide nucleosidase: JT31_16490.
* CMP <=> Cytidine. CMP + H2O <=> Cytidine + Orthophosphate (R00511, EC 3.1.3.5, 3.1.3.-). Catalysed by 5'-nucleotidase: JT31_06395; 5'/3'-nucleotidase: JT31_05895, surE; pyrimidine 5'-nucleotidase: JT31_09300; 5'-nucleotidase / UDP-sugar diphosphatase: ushA.
* Cytidine <=> Uridine. Cytidine + H2O <=> Uridine + Ammonia (R01878, EC 3.5.4.5). Catalysed by cytidine deaminase: JT31_19960.
* Uridine <=> Uracil. Uridine + H2O <=> Uracil + D-Ribose (R01080, EC 3.2.2.3, 3.2.2.8). Catalysed by non-specific riboncleoside hydrolase: JT31_09040.
* Uracil <=> Cytosine. Cytosine + H2O <=> Uracil + Ammonia (R00974, EC 3.5.4.1). Catalysed by cytosine/creatinine deaminase: JT31_14050.
* Cytidine <=> Cytosine. Cytidine + H2O <=> Cytosine + D-Ribose (R02137, EC 3.2.2.8). Catalysed by non-specific riboncleoside hydrolase: JT31_09040.
* Cytidine <=> Cytosine. Cytidine + Orthophosphate <=> Cytosine + alpha-D-Ribose 1-phosphate (R02296, EC 2.4.2.2). Catalysed by purine/pyrimidine-nucleoside phosphorylase: JT31_07680.
* CMP <=> Cytidine. ATP + Cytidine <=> ADP + CMP (R00513, EC 2.7.1.48). Catalysed by uridine kinase: JT31_20320.
* CMP <=> Cytidine. UTP + Cytidine <=> UDP + CMP (R00516). Catalysed by uridine kinase: JT31_20320.
* CMP <=> Cytidine. GTP + Cytidine <=> GDP + CMP (R00517, EC 2.7.1.48). Catalysed by uridine kinase: JT31_20320.
* CMP <=> Cytidine. dATP + Cytidine <=> dADP + CMP (R01548). Catalysed by uridine kinase: JT31_20320.
* CMP <=> Cytidine. dGTP + Cytidine <=> dGDP + CMP (R02091). Catalysed by uridine kinase: JT31_20320.
* CMP <=> Cytidine. dCTP + Cytidine <=> dCDP + CMP (R02371). Catalysed by uridine kinase: JT31_20320.
* CMP <=> Cytidine. dUTP + Cytidine <=> dUDP + CMP (R02372). Catalysed by uridine kinase: JT31_20320.
* CDP <=> CMP. ATP + CMP <=> ADP + CDP (R00512, EC 2.7.4.25). Catalysed by CMP/dCMP kinase: cmk (JT31_05180).
* dCTP <=> dCMP. dCTP + H2O <=> dCMP + Diphosphate (R01668, EC 3.6.1.65). Catalysed by (d)CTP diphosphatase: JT31_03780.
* dCTP <=> dUTP. dCTP + H2O <=> dUTP + Ammonia (R02325, EC 3.5.4.13). Catalysed by dCTP deaminase: JT31_20325.
* dUDP <=> dUMP. ATP + dUMP <=> ADP + dUDP (R02098, EC 2.7.4.9). Catalysed by dTMP kinase: JT31_04280.
* dUTP <=> UTP. UTP + Formate <=> dUTP + CO2 + H2O (R11635, EC 1.1.98.6). Catalysed by ribonucleoside-triphosphate reductase (formate): JT31_15000.
* CTP <=> dCTP. CTP + Formate <=> dCTP + CO2 + H2O (R11636, EC 1.1.98.6). Catalysed by ribonucleoside-triphosphate reductase (formate): JT31_15000.
* Cadaverine <=> 5-Aminopentanal. Cadaverine + H2O + Oxygen <=> 5-Aminopentanal + Ammonia + Hydrogen peroxide (R06740, EC 1.4.3.21). Catalysed by primary-amine oxidase: tynA (JT31_00450).
* L-Serine <=> D-Serine (R00589, EC 5.1.1.10). Catalysed by amino-acid racemase: JT31_16280.
* D-Serine <=> Pyruvate. D-Serine <=> Pyruvate + Ammonia (R00221, EC 4.3.1.18). Catalysed by D-serine dehydratase: JT31_13160.
* L-Serine <=> Dehydroalanine. L-Serine <=> Dehydroalanine + H2O (R00590, EC 4.3.1.17). Catalysed by L-serine dehydratase: JT31_16480, JT31_22135.
* L-Serine <=> L-Cysteine. L-Serine + Hydrogen sulfide <=> L-Cysteine + H2O (R00891, EC 4.2.1.22). Catalysed by cystathionine beta-synthase: JT31_00800.
* L-Serine <=> 5,10-Methylenetetrahydromethanopterin. L-Serine + 5,6,7,8-Tetrahydromethanopterin <=> 5,10-Methylenetetrahydromethanopterin + Glycine + H2O (R09099, EC 2.1.2.1). Catalysed by glycine hydroxymethyltransferase: JT31_17620.
* Chitin <=> N-Acetyl-D-glucosamine. Chitin + H2O <=> N-Acetyl-D-glucosamine + Chitin (R01206, EC 3.2.1.14). Catalysed by chitinase: JT31_03825.
* Chitosan <=> D-Glucosaminide. Chitosan + H2O <=> D-Glucosaminide + Chitosan (R02833, EC 3.2.1.132). Catalysed by chitosanase: JT31_00610.
* Chitin <=> Chitobiose. Chitin + H2O <=> Chitobiose + Chitin (R02334, EC 3.2.1.14). Catalysed by chitinase: JT31_03825.
* Chitobiose <=> N-Acetyl-D-glucosamine. Chitobiose + H2O <=> 2 N-Acetyl-D-glucosamine (R00022, EC 3.2.1.52). Catalysed by beta-N-acetylhexosaminidase: JT31_04240; hexosaminidase: JT31_15035.
* Uroporphyrinogen I <=> Coproporphyrinogen I. Uroporphyrinogen I <=> Coproporphyrinogen I + 4 CO2 (R04972, EC 4.1.1.37). Catalysed by uroporphyrinogen decarboxylase: hemE.
* Heme <=> Heme O. Heme + H2O + trans,trans-Farnesyl diphosphate <=> Heme O + Diphosphate (R07411, EC 2.5.1.141). Catalysed by heme o synthase: JT31_07495.
* Hydroxyproline <=> L-1-Pyrroline-3-hydroxy-5-carboxylate. Hydroxyproline + NAD+ <=> L-1-Pyrroline-3-hydroxy-5-carboxylate + NADH + H+ (R03291, EC 1.5.1.2). Catalysed by pyrroline-5-carboxylate reductase: JT31_07710.
* Hydroxyproline <=> L-1-Pyrroline-3-hydroxy-5-carboxylate. Hydroxyproline + NADP+ <=> L-1-Pyrroline-3-hydroxy-5-carboxylate + NADPH + H+ (R03293, EC 1.5.1.2). Catalysed by pyrroline-5-carboxylate reductase: JT31_07710.
* alpha-D-Ribose 1-phosphate <=> D-Ribose 5-phosphate (R01057, EC 5.4.2.2, 5.4.2.7). Catalysed by phosphoglucomutase: JT31_06330; phosphopentomutase: JT31_09255, JT31_14005.
* UMP <=> UTP. UTP + H2O <=> UMP + Diphosphate (R00662, EC 3.6.1.9, 3.6.1.-). Catalysed by nucleoside triphosphate diphosphatase: mazG; nucleoside triphosphate pyrophosphatase: JT31_14555; UTP pyrophosphatase: JT31_09785.
* UMP <=> Uridine. UMP + H2O <=> Uridine + Orthophosphate (R00963, EC 3.1.3.5, 3.1.3.-). Catalysed by 5'-nucleotidase: JT31_06395; 5'/3'-nucleotidase: JT31_05895, surE; pyrimidine 5'-nucleotidase: JT31_09300; 5'-nucleotidase / UDP-sugar diphosphatase: ushA.
* UMP <=> Uracil. UMP + Diphosphate <=> Uracil + 5-Phospho-alpha-D-ribose 1-diphosphate (R00966, EC 2.4.2.9). Catalysed by uracil phosphoribosyltransferase: upp (JT31_17955).
* UMP <=> Uridine. UTP + Uridine <=> UDP + UMP (R00967). Catalysed by uridine kinase: JT31_20320.
* UMP <=> Uridine. GTP + Uridine <=> GDP + UMP (R00968, EC 2.7.1.48). Catalysed by uridine kinase: JT31_20320.
* UMP <=> Uridine. ITP + Uridine <=> IDP + UMP (R00970). Catalysed by uridine kinase: JT31_20320.
* UMP <=> Uridine. dGTP + Uridine <=> dGDP + UMP (R01880). Catalysed by uridine kinase: JT31_20320.
* UMP <=> Uridine. dTTP + Uridine <=> dTDP + UMP (R02097). Catalysed by uridine kinase: JT31_20320.
* UMP <=> Uridine. dCTP + Uridine <=> dCDP + UMP (R02327). Catalysed by uridine kinase: JT31_20320.
* UMP <=> Uridine. dUTP + Uridine <=> dUDP + UMP (R02332). Catalysed by uridine kinase: JT31_20320.
* UMP <=> Uracil. UMP + H2O <=> Uracil + D-Ribose 5-phosphate (R12955, EC 3.2.2.10). Catalysed by pyrimidine/purine-5'-nucleotide nucleosidase: JT31_16490.
* Riboflavin <=> FMN. FMN + H2O <=> Riboflavin + Orthophosphate (R00548, EC 3.1.3.102, 3.1.3.2). Catalysed by acid phosphatase (class B): aphA (JT31_10980); acid phosphatase (class A): JT31_03800; FMN hydrolase / 5-amino-6-(5-phospho-D-ribitylamino)uracil phosphatase: JT31_05495; FMN hydrolase / 5-amino-6-(5-phospho-D-ribitylamino)uracil phosphatase: JT31_11565.
* Thiamin diphosphate <=> Thiamin monophosphate. Thiamin diphosphate + H2O <=> Thiamin monophosphate + Orthophosphate (R00615, EC 3.6.1.-). Catalysed by ribosome biogenesis GTPase / thiamine phosphate phosphatase: JT31_10170.
* Thiamin diphosphate <=> Thiamin triphosphate. Thiamin diphosphate + ADP <=> Thiamin triphosphate + AMP (R11319, EC 2.7.4.3). Catalysed by adenylate kinase: adk.
* Inositol 1-phosphate <=> myo-Inositol. Inositol 1-phosphate + H2O <=> myo-Inositol + Orthophosphate (R01185, EC 3.1.3.25). Catalysed by myo-inositol-1(or 4)-monophosphatase: JT31_00615, JT31_17700.
* myo-Inositol <=> 2,4,6/3,5-Pentahydroxycyclohexanone. myo-Inositol + NAD+ <=> 2,4,6/3,5-Pentahydroxycyclohexanone + NADH + H+ (R01183, EC 1.1.1.18). Catalysed by myo-inositol 2-dehydrogenase / D-chiro-inositol 1-dehydrogenase: JT31_15660.
* 2,4,6/3,5-Pentahydroxycyclohexanone <=> 3D-3,5/4-Trihydroxycyclohexane-1,2-dione. 2,4,6/3,5-Pentahydroxycyclohexanone <=> 3D-3,5/4-Trihydroxycyclohexane-1,2-dione + H2O (R02782, EC 4.2.1.44). Catalysed by inosose dehydratase: JT31_15690.
* 3D-3,5/4-Trihydroxycyclohexane-1,2-dione <=> 5-Deoxy-D-glucuronate. 3D-3,5/4-Trihydroxycyclohexane-1,2-dione + H2O <=> 5-Deoxy-D-glucuronate (R08603, EC 3.7.1.22). Catalysed by 3D-(3,5/4)-trihydroxycyclohexane-1,2-dione acylhydrolase (decyclizing): JT31_15655.
* 5-Deoxy-D-glucuronate <=> 2-Deoxy-5-keto-D-gluconic acid (R08503, EC 5.3.1.30). Catalysed by 5-deoxy-glucuronate isomerase: JT31_15695.
* Menaquinone <=> Menaquinol. Menaquinone + H+ + NADH <=> Menaquinol + NAD+ (R02964, EC 1.6.5.2). Catalysed by NAD(P)H dehydrogenase (quinone): JT31_01550, JT31_04740; NAD(P)H dehydrogenase (quinone): JT31_09950, JT31_19540.
* 2-Polyprenyl-6-methoxyphenol <=> 2-Polyprenyl-6-methoxy-1,4-benzoquinone. 2-Polyprenyl-6-methoxyphenol + Oxygen <=> 2-Polyprenyl-6-methoxy-1,4-benzoquinone + H2O (R08773, EC 1.14.13.-). Catalysed by 2-octaprenyl-6-methoxyphenol hydroxylase: JT31_16015.
* 2-Polyprenyl-6-methoxy-1,4-benzoquinone <=> 2-Polyprenyl-3-methyl-6-methoxy-1,4-benzoquinone. 2-Polyprenyl-6-methoxy-1,4-benzoquinone + S-Adenosyl-L-methionine <=> 2-Polyprenyl-3-methyl-6-methoxy-1,4-benzoquinone + S-Adenosyl-L-homocysteine (R08774). Catalysed by demethylmenaquinone methyltransferase / 2-methoxy-6-polyprenyl-1,4-benzoquinol methylase: ubiE.
* 2-Polyprenyl-3-methyl-6-methoxy-1,4-benzoquinone <=> 2-Polyprenyl-3-methyl-5-hydroxy-6-methoxy-1,4-benzoquinone. 2-Polyprenyl-3-methyl-6-methoxy-1,4-benzoquinone + Reduced acceptor + Oxygen <=> 2-Polyprenyl-3-methyl-5-hydroxy-6-methoxy-1,4-benzoquinone + Acceptor + H2O (R08775, EC 1.14.13.-). Catalysed by 3-demethoxyubiquinol 3-hydroxylase: ubiF.
* Links Ubiquinol and Ubiquinone. 2 Ubiquinol + Oxygen + 4 H+ <=> 2 Ubiquinone + 2 H2O + 4 H+ (R11325, EC 7.1.1.7). Catalysed by cytochrome bd ubiquinol oxidase subunit I: JT31_00600, JT31_06195; cytochrome bd ubiquinol oxidase subunit II: JT31_00595, JT31_06190.
* Links Ubiquinol and Ubiquinone. 2 Ubiquinol + Oxygen + 8 H+ <=> 2 Ubiquinone + 2 H2O + 8 H+ (R11335, EC 7.1.1.3). Catalysed by cytochrome o ubiquinol oxidase subunit II: JT31_07475; cytochrome o ubiquinol oxidase subunit I: JT31_07480.
* meso-2,6-Diaminoheptanedioate <=> UDP-N-acetylmuramoyl-L-alanyl-gamma-D-glutamyl-meso-2,6-diaminopimelate. ATP + UDP-N-acetylmuramoyl-L-alanyl-D-glutamate + meso-2,6-Diaminoheptanedioate <=> ADP + Orthophosphate + UDP-N-acetylmuramoyl-L-alanyl-gamma-D-glutamyl-meso-2,6-diaminopimelate (R02788, EC 6.3.2.13). Catalysed by UDP-N-acetylmuramoyl-L-alanyl-D-glutamate--2,6-diaminopimelate ligase: murE (JT31_08815).
* UDP-N-acetylmuramoyl-L-alanyl-gamma-D-glutamyl-meso-2,6-diaminopimelate <=> UDP-N-acetylmuramoyl-L-alanyl-D-glutamyl-6-carboxy-L-lysyl-D-alanyl-D-alanine. ATP + UDP-N-acetylmuramoyl-L-alanyl-gamma-D-glutamyl-meso-2,6-diaminopimelate + D-Alanyl-D-alanine <=> ADP + Orthophosphate + UDP-N-acetylmuramoyl-L-alanyl-D-glutamyl-6-carboxy-L-lysyl-D-alanyl-D-alanine (R04617, EC 6.3.2.10). Catalysed by UDP-N-acetylmuramoyl-tripeptide--D-alanyl-D-alanine ligase: murF (JT31_08810).
* UDP-N-acetylmuramoyl-L-alanyl-D-glutamyl-6-carboxy-L-lysyl-D-alanyl-D-alanine <=> Undecaprenyl-diphospho-N-acetylmuramoyl-L-alanyl-D-glutamyl-meso-2,6-diaminopimeloyl-D-alanyl-D-alanine. UDP-N-acetylmuramoyl-L-alanyl-D-glutamyl-6-carboxy-L-lysyl-D-alanyl-D-alanine + di-trans,poly-cis-Undecaprenyl phosphate <=> UMP + Undecaprenyl-diphospho-N-acetylmuramoyl-L-alanyl-D-glutamyl-meso-2,6-diaminopimeloyl-D-alanyl-D-alanine (R05630, EC 2.7.8.13). Catalysed by phospho-N-acetylmuramoyl-pentapeptide-transferase: mraY (JT31_08805).
* Undecaprenyl-diphospho-N-acetylmuramoyl-L-alanyl-D-glutamyl-meso-2,6-diaminopimeloyl-D-alanyl-D-alanine <=> Undecaprenyl-diphospho-N-acetylmuramoyl-(N-acetylglucosamine)-L-alanyl-D-glutamyl-meso-2,6-diaminopimeloyl-D-alanyl-D-alanine. Undecaprenyl-diphospho-N-acetylmuramoyl-L-alanyl-D-glutamyl-meso-2,6-diaminopimeloyl-D-alanyl-D-alanine + UDP-N-acetyl-alpha-D-glucosamine <=> Undecaprenyl-diphospho-N-acetylmuramoyl-(N-acetylglucosamine)-L-alanyl-D-glutamyl-meso-2,6-diaminopimeloyl-D-alanyl-D-alanine + UDP (R05032, EC 2.4.1.227). Catalysed by UDP-N-acetylglucosamine--N-acetylmuramyl-(pentapeptide) pyrophosphoryl-undecaprenol N-acetylglucosamine transferase: murG (JT31_08790).
* UDP-glucose <=> D-Glucose 1-phosphate. UDP-glucose + H2O <=> UMP + D-Glucose 1-phosphate (R00287, EC 3.6.1.9). Catalysed by nucleoside triphosphate diphosphatase: mazG.
* Sucrose <=> D-Glucose + D-Fructose. Sucrose + H2O <=> D-Fructose + D-Glucose (R00801, EC 3.2.1.20, 3.2.1.26). Catalysed by alpha-glucosidase: JT31_07625, JT31_19985; beta-fructofuranosidase: JT31_01025, JT31_18075.
* UDP-glucose <=> alpha,alpha'-Trehalose 6-phosphate. UDP-glucose + alpha-D-Glucose 6-phosphate <=> UDP + alpha,alpha'-Trehalose 6-phosphate (R02737, EC 2.4.1.15). Catalysed by trehalose 6-phosphate synthase: JT31_05810.
* alpha,alpha'-Trehalose 6-phosphate <=> D-Glucose. H2O + alpha,alpha'-Trehalose 6-phosphate <=> D-Glucose + D-Glucose 6-phosphate (R00837, EC 3.2.1.122, 3.2.1.93). Catalysed by trehalose-6-phosphate hydrolase: JT31_15015; maltose-6'-phosphate glucosidase: JT31_13110.
* UDP-glucose <=> Cellulose. UDP-glucose + Cellulose <=> UDP + Cellulose (R02889, EC 2.4.1.12). Catalysed by cellulose synthase (UDP-forming): bcsA (JT31_12900).
* Cellobiose <=> D-Glucose. Cellobiose + H2O <=> 2 D-Glucose (R00306, EC 3.2.1.21). Catalysed by beta-glucosidase: JT31_00080, JT31_05825.
* Cellodextrin <=> Cellobiose. Cellodextrin + (n-2) H2O <=> (n-2) D-Glucose + Cellobiose (R02887, EC 3.2.1.21). Catalysed by beta-glucosidase: JT31_00080, JT31_05825.
* beta-D-Glucoside <=> D-Glucose. beta-D-Glucoside + H2O <=> D-Glucose + ROH (R03527, EC 3.2.1.21). Catalysed by beta-glucosidase: JT31_00080, JT31_05825.
* D-Glucuronolactone <=> D-Glucarate. D-Glucuronolactone + NAD+ + 2 H2O <=> D-Glucarate + NADH + H+ (R02957, EC 1.2.1.3). Catalysed by aldehyde dehydrogenase (NAD+): JT31_01655.
* O-Succinyl-L-homoserine <=> 2-Oxobutanoate. O-Succinyl-L-homoserine + H2O <=> 2-Oxobutanoate + Succinate + Ammonia (R00999, EC 2.5.1.48). Catalysed by cystathionine gamma-synthase: JT31_11915.
* O-Succinyl-L-homoserine <=> L-Homocysteine. O-Succinyl-L-homoserine + Hydrogen sulfide <=> L-Homocysteine + Succinate (R01288, EC 2.5.1.48). Catalysed by cystathionine gamma-synthase: JT31_11915.
* Indolepyruvate <=> Indole-3-acetaldehyde. Indolepyruvate <=> Indole-3-acetaldehyde + CO2 (R01974, EC 4.1.1.74). Catalysed by indolepyruvate decarboxylase: JT31_18750.
* Indole-3-acetaldehyde <=> Indole-3-acetate. Indole-3-acetaldehyde + NAD+ + H2O <=> Indole-3-acetate + NADH + H+ (R02678, EC 1.2.1.3). Catalysed by aldehyde dehydrogenase (NAD+): JT31_01655.
* Phenylacetyl-CoA <=> Phenylacetic acid. Phenylacetyl-CoA + H2O <=> Phenylacetic acid + CoA (R09840, EC 3.1.2.-). Catalysed by acyl-CoA thioesterase: JT31_00505.
* 3,4-Dihydroxyphenylacetaldehyde <=> 3,4-Dihydroxyphenylacetate. 3,4-Dihydroxyphenylacetaldehyde + NAD+ + H2O <=> 3,4-Dihydroxyphenylacetate + NADH + H+ (R03300, EC 1.2.1.39). Catalysed by phenylacetaldehyde dehydrogenase: JT31_00415.
* 3-Hydroxyanthranilate <=> Cinnavalininate. 2 3-Hydroxyanthranilate + 4 Oxygen <=> Cinnavalininate + 2 Superoxide + 2 Hydrogen peroxide + 2 H+ (R02670, EC 1.11.1.21, 1.11.1.6). Catalysed by catalase: JT31_16745, JT31_19585; catalase-peroxidase: JT31_01715.
* Nicotinate D-ribonucleotide <=> Nicotinate. Nicotinate D-ribonucleotide + Diphosphate + ADP + Orthophosphate <=> Nicotinate + 5-Phospho-alpha-D-ribose 1-diphosphate + ATP + H2O + H+ (R01724, EC 6.3.4.21). Catalysed by nicotinate phosphoribosyltransferase: JT31_05075.
* Nicotinate <=> Nicotinamide. Nicotinamide + H2O <=> Nicotinate + Ammonia (R01268, EC 3.5.1.19). Catalysed by nicotinamidase/pyrazinamidase: JT31_03820.
* Nicotinate D-ribonucleotide <=> Deamino-NAD+. Deamino-NAD+ + H2O <=> AMP + Nicotinate D-ribonucleotide (R03004, EC 3.6.1.22, 3.6.1.9). Catalysed by NAD+ diphosphatase: nudC (JT31_11240); nucleoside triphosphate diphosphatase: mazG.
* Nicotinate D-ribonucleotide <=> Nicotinate D-ribonucleoside. Nicotinate D-ribonucleotide + H2O <=> Nicotinate D-ribonucleoside + Orthophosphate (R03346, EC 3.1.3.5). Catalysed by 5'-nucleotidase: JT31_06395; 5'/3'-nucleotidase: JT31_05895, surE; 5'-nucleotidase / UDP-sugar diphosphatase: ushA.
* Nicotinate D-ribonucleoside <=> Nicotinate. Nicotinate D-ribonucleoside + Orthophosphate <=> Nicotinate + alpha-D-Ribose 1-phosphate + H+ (R02295, EC 2.4.2.1). Catalysed by purine-nucleoside phosphorylase: JT31_05460; purine-nucleoside phosphorylase: deoD.
* NAD+ <=> NADP+. ATP + NAD+ <=> ADP + NADP+ (R00104, EC 2.7.1.23). Catalysed by NAD+ kinase: ppnK (JT31_17195).
* NAD+ <=> NADP+. NADPH + NAD+ <=> NADP+ + NADH (R00112, EC 1.6.1.1). Catalysed by NAD(P) transhydrogenase: JT31_11850.
* NAD+ <=> Nicotinamide. NAD+ + Histone N6-acetyl-L-lysine + H2O <=> Nicotinamide + Histone-L-lysine + O-Acetyl-ADP-ribose + H+ (R10633, EC 2.3.1.286). Catalysed by NAD-dependent protein deacetylase/lipoamidase: JT31_04135.
* NAD+ <=> Nicotinamide. NAD+ + Protein N6-acetyl-L-lysine + H2O <=> Nicotinamide + Protein lysine + O-Acetyl-ADP-ribose + H+ (R10634, EC 2.3.1.286). Catalysed by NAD-dependent protein deacetylase/lipoamidase: JT31_04135.
* NAD+ <=> NADP+. NADPH + NAD+ + H+ <=> NADP+ + NADH + H+ (R13176, EC 7.1.1.1). Catalysed by proton-translocating NAD(P)+ transhydrogenase subunit alpha: pntA (JT31_02955); proton-translocating NAD(P)+ transhydrogenase subunit beta: pntB (JT31_02950).
* dGDP <=> dGTP. dGTP + Pyruvate <=> dGDP + Phosphoenolpyruvate (R01858, EC 2.7.1.40). Catalysed by pyruvate kinase: JT31_03400, JT31_21605.
* dGDP <=> dGMP. ATP + dGMP <=> ADP + dGDP (R02090, EC 2.7.4.8). Catalysed by guanylate kinase: JT31_12260.
* dCDP <=> dCMP. ATP + dCMP <=> ADP + dCDP (R01665, EC 2.7.4.25). Catalysed by CMP/dCMP kinase: cmk.
* L-Alanine <=> D-Alanine (R00401, EC 5.1.1.1). Catalysed by alanine racemase: alr (JT31_10990), JT31_22250.
* Formate <=> CO2. Formate + NAD+ <=> H+ + CO2 + NADH (R00519, EC 1.17.1.9). Catalysed by formate dehydrogenase major subunit: JT31_13255, JT31_13260; formate dehydrogenase iron-sulfur subunit: JT31_13250; formate dehydrogenase subunit gamma: JT31_13245.
* L-Citrulline <=> L-Arginine. L-Arginine + H2O <=> L-Citrulline + Ammonia (R00552, EC 3.5.3.6). Catalysed by arginine deiminase: JT31_15075.
* L-Arginine <=> D-Arginine (R00567, EC 5.1.1.10). Catalysed by amino-acid racemase: JT31_16280.
* Indole <=> L-Tryptophan. L-Serine + Indole <=> L-Tryptophan + H2O (R00674, EC 4.2.1.20). Catalysed by tryptophan synthase alpha chain: JT31_23070; tryptophan synthase beta chain: JT31_23075.
* Pyridoxal phosphate <=> Pyridoxamine phosphate. Pyridoxamine phosphate + H2O + Oxygen <=> Pyridoxal phosphate + Ammonia + Hydrogen peroxide (R00277, EC 1.4.3.5). Catalysed by pyridoxamine 5'-phosphate oxidase: JT31_03140.
* Pyridoxamine phosphate <=> Pyridoxamine. ATP + Pyridoxamine <=> ADP + Pyridoxamine phosphate (R02493, EC 2.7.1.35). Catalysed by pyridoxine kinase: JT31_03130, pdxK.
* D-Glucono-1,5-lactone <=> D-Glucose. D-Glucose + Ubiquinone <=> D-Glucono-1,5-lactone + Ubiquinol (R06620, EC 1.1.5.2). Catalysed by quinoprotein glucose dehydrogenase: JT31_08625.
* D-Gluconic acid <=> 6-Phospho-D-gluconate. ATP + D-Gluconic acid <=> ADP + 6-Phospho-D-gluconate (R01737, EC 2.7.1.12). Catalysed by gluconokinase: gntK (JT31_13745).
* O-Phospho-L-serine <=> L-Cysteine. O-Phospho-L-serine + Hydrogen sulfide <=> L-Cysteine + Orthophosphate (R07274, EC 2.5.1.47). Catalysed by cysteine synthase: JT31_07375, JT31_18635.
* Thiamine <=> 5-(2-Hydroxyethyl)-4-methylthiazole + 4-Amino-5-hydroxymethyl-2-methylpyrimidine. Thiamine + H2O <=> 4-Amino-5-hydroxymethyl-2-methylpyrimidine + 5-(2-Hydroxyethyl)-4-methylthiazole + H+ (R02133, EC 3.5.99.2). Catalysed by thiaminase (transcriptional activator TenA): JT31_20870.
* Thiamine <=> Thiamin monophosphate. ATP + Thiamine <=> ADP + Thiamin monophosphate (R02134, EC 2.7.1.89). Catalysed by thiamine kinase: thiK (JT31_04245).
* 4-Amino-5-aminomethyl-2-methylpyrimidine <=> 4-Amino-5-hydroxymethyl-2-methylpyrimidine. 4-Amino-5-aminomethyl-2-methylpyrimidine + H2O <=> 4-Amino-5-hydroxymethyl-2-methylpyrimidine + Ammonia (R09993, EC 3.5.99.2). Catalysed by thiaminase (transcriptional activator TenA): JT31_20870.
* Thymine <=> Thymidine. Thymidine + Orthophosphate <=> Thymine + 2-Deoxy-D-ribose 1-phosphate (R01570, EC 2.4.2.2, 2.4.2.4). Catalysed by thymidine phosphorylase: JT31_09260; purine/pyrimidine-nucleoside phosphorylase: JT31_07680.
* Thymidine <=> dTMP. ATP + Thymidine <=> ADP + dTMP (R01567, EC 2.7.1.21). Catalysed by thymidine kinase: JT31_22900.
* dTTP <=> dTMP. dTTP + H2O <=> dTMP + Diphosphate (R11323, EC 3.6.1.9, 3.6.1.-). Catalysed by nucleoside triphosphate diphosphatase: mazG; nucleoside triphosphate pyrophosphatase: JT31_14555.
* dTMP <=> Thymine. dTMP + H2O <=> Thymine + 2-Deoxy-D-ribose 1-phosphate (R12956, EC 3.2.2.10). Catalysed by pyrimidine/purine-5'-nucleotide nucleosidase: JT31_16490.
* Thymidine <=> dTMP. dTMP + H2O <=> Thymidine + Orthophosphate (R01569, EC 3.1.3.5, 3.1.3.89, 3.1.3.-). Catalysed by 5'-nucleotidase: JT31_06395; 5'/3'-nucleotidase: JT31_05895, surE; 5'-deoxynucleotidase: JT31_19455; pyrimidine 5'-nucleotidase: JT31_09300; 5'-nucleotidase / UDP-sugar diphosphatase: ushA.
